Linoleate metabolism in Homo sapiens
Subsystem of Generic genome-scale metabolic model of Homo sapiens (QuantitativeBiology/ai-hackathon-humangem), a genome-scale metabolic model of Homo sapiens. It holds 35 reactions and 59 genes.

reaction | equation | compartment | EC | gene rule | PMID
linoleate:oxygen 9-oxidoreductase | linoleate + O2 -> 9(S)-HPODE | cytosol | - | - | -
prostaglandin-endoperoxide synthase (9(S)-HPODE) | 9(S)-HPODE + H+ + NADPH <-> 9-hydroxyoctadecadienoate + H2O + NADP+ | cytosol | 1.14.99.1 | PTGS2 or PTGS1 | -
linoleate:oxygen 11S-oxidoreductase | linoleate + O2 -> 11-HpODE | cytosol | 1.13.11.45 | - | 11686005
Linoleate:oxygen 13-oxidoreductase | linoleate + O2 -> 13(S)-HPODE | cytosol | 1.13.11.12, 1.13.11.33 | ALOX15 or ALOX15B | -
glutathione peroxidase (13(S)-HPODE) | 13(S)-HPODE + H+ + NADPH -> 13(S)-HODE + H2O + NADP+ | cytosol | 1.11.1.9 | GPX7 or PRDX6 or GPX8 or GPX4 or GPX2 or GPX6 or GPX3 or GPX5 or GPX1 | -
13(S)-HPODE hydrolysis | 13(S)-HPODE + H2O <-> 4-hydroperoxy-2-nonenal + nonanoic acid | cytosol | - | - | 11408659, 11686005
4-hydroperoxy-2-nonenal to 4-oxo-2-nonenal conversion | 4-hydroperoxy-2-nonenal <-> 4-oxo-2-nonenal + H2O | cytosol | - | - | 11408659, 11686005
1-hydroperoxy-8-carboxyoctyl-3,4... to 4-oxo-2-nonenal conversion | 1-hydroperoxy-8-carboxyoctyl-3,4-epoxynon-(2E)-enyl-ether <-> 4-oxo-2-nonenal + azelaic acid + 3 H+ | cytosol | - | - | 11686005, 11408659
1-hydroperoxy-8-carboxyoctyl-3,4... to 3,4-epoxynonanal conversion | 1-hydroperoxy-8-carboxyoctyl-3,4-epoxynon-(2E)-enyl-ether <-> 3,4-epoxynonanal + azelaic acid + H+ | cytosol | - | - | 11686005, 11408659
3,4-epoxynonanal to 4-hydroxy-2-nonenal conversion | 3,4-epoxynonanal <-> 4-hydroxy-2-nonenal | cytosol | - | - | 11686005, 11408659
13(S)-HPODE to 13-oxy-radical-octadecadienoate conversion | 13(S)-HPODE + ferricytochrome C + H+ <-> 13-oxy-radical-octadecadienoate + ferrocytochrome C + H2O | cytosol | - | - | -
13-oxo-(9Z,11E)-tridecadienoate to 13-oxy-radical-octadecadienoate conversion | 13-oxo-(9Z,11E)-tridecadienoate + pentyl radical <-> 13-oxy-radical-octadecadienoate | cytosol | - | - | 11742529
12,13-epoxylinoleic acid-radical to 13-oxy-radical-octadecadienoate conversion | 12,13-epoxylinoleic acid-radical <-> 13-oxy-radical-octadecadienoate | cytosol | - | - | 11742529
12,13-epoxy-9-alkoxy-(10E)... to 12,13-epoxy-9-hydroperoxy... conversion | 12,13-epoxy-9-alkoxy-(10E)-octadecenoate + ferricytochrome C + H2O <-> 12,13-epoxy-9-hydroperoxy-(10E)-octadecenoate + ferrocytochrome C + H+ | cytosol | - | - | -
12,13-epoxy-9-hydroperoxy... to 12,13-epoxylinoleic acid-radical conversion | 12,13-epoxy-9-hydroperoxy-(10E)-octadecenoate + monodehydroascorbate <-> 12,13-epoxylinoleic acid-radical + ascorbate + O2 | cytosol | - | - | 11742529
unspecific monooxygenase (linoleate) | H+ + linoleate + NADPH + O2 -> 9(10)-EpOME + H2O + NADP+ | cytosol | 1.14.14.1 | CYP3A43 or CYP2D6 or CYP3A5 or CYP2E1 or CYP2J2 or CYP1B1 or CYP2C9 or CYP2C8 or CYP1A1 or CYP1A2 or CYP4B1 or CYP2U1 or CYP3A4 or CYP2C19 or CYP2S1 or CYP4F11 or CYP4Z1 or CYP4F12 or CYP4F8 or CYP2B6 or CYP2F1 or CYP2A13 or CYP2A7 or CYP2A6 | -
9(10)-EpOME hydrolase | 9(10)-EpOME + H2O <-> 9,10-hydroxyoctadec-12(Z)-enoate | cytosol | 3.3.2.9, 3.3.2.10 | EPHX2 or EPHX1 | 10933884
glucuronosyltransferase (9,10-hydroxyoctadec-12(Z)-enoate) | 9,10-hydroxyoctadec-12(Z)-enoate + UDP-glucuronate <-> 9-hydroxy-10-O-D-glucuronoside-(12Z)-octadecenoate + H+ + UDP | cytosol | 2.4.1.17 | UGT2B10 or UGT2A3 or UGT2B28 or UGT3A1 or UGT2B4 or UGT1A6 or UGT3A2 or UGT2B7 or UGT2A1 or UGT2B15 or UGT2B17 or UGT2B11 or UGT1A5 or UGT1A9 or UGT1A1 or UGT1A8 or UGT1A10 or UGT1A3 or UGT1A7 or UGT1A4 | 10933884
glucuronosyltransferase (10-hydroxy-octadec-(12Z)-enoate-9-beta-D-glucuronide) | 10-hydroxy-octadec-(12Z)-enoate-9-beta-D-glucuronide + H+ + UDP <-> 9,10-hydroxyoctadec-12(Z)-enoate + UDP-glucuronate | cytosol | 2.4.1.17 | UGT2B10 or UGT2A3 or UGT2B28 or UGT3A1 or UGT2B4 or UGT1A6 or UGT3A2 or UGT2B7 or UGT2A1 or UGT2B15 or UGT2B17 or UGT2B11 or UGT1A5 or UGT1A9 or UGT1A1 or UGT1A8 or UGT1A10 or UGT1A3 or UGT1A7 or UGT1A4 | 10933884
glucuronosyltransferase (12,13-hydroxyoctadec-9(z)-enoate) | 12,13-hydroxyoctadec-9(z)-enoate + UDP-glucuronate <-> 12-hydroxy-13-O-D-glucuronoside-octadec-(9Z)-enoate + H+ + UDP | cytosol | 2.4.1.17 | UGT2B10 or UGT2A3 or UGT2B28 or UGT3A1 or UGT2B4 or UGT1A6 or UGT3A2 or UGT2B7 or UGT2A1 or UGT2B15 or UGT2B17 or UGT2B11 or UGT1A5 or UGT1A9 or UGT1A1 or UGT1A8 or UGT1A10 or UGT1A3 or UGT1A7 or UGT1A4 | 10933884
glucuronosyltransferase (12,13-hydroxyoctadec-9(z)-enoate) | 12,13-hydroxyoctadec-9(z)-enoate + UDP-glucuronate <-> 12-O-D-glucuronoside-13-hydroxyoctadec-(9Z)-enoate + H+ + UDP | cytosol | 2.4.1.17 | UGT2B10 or UGT2A3 or UGT2B28 or UGT3A1 or UGT2B4 or UGT1A6 or UGT3A2 or UGT2B7 or UGT2A1 or UGT2B15 or UGT2B17 or UGT2B11 or UGT1A5 or UGT1A9 or UGT1A1 or UGT1A8 or UGT1A10 or UGT1A3 or UGT1A7 or UGT1A4 | 10933884
unspecific monooxygenase (linoleate) | H+ + linoleate + NADPH + O2 -> 9(10)-EpOME + H2O + NADP+ | endoplasmic reticulum | 1.14.14.1 | CYP3A43 or CYP2D6 or CYP3A5 or CYP2E1 or CYP2J2 or CYP1B1 or CYP2C9 or CYP2C8 or CYP1A1 or CYP1A2 or CYP4B1 or CYP2U1 or CYP3A4 or CYP2C19 or CYP2S1 or CYP4F11 or CYP4Z1 or CYP4F12 or CYP4F8 or CYP2B6 or CYP2F1 or CYP2A13 or CYP2A7 or CYP2A6 | -
9(10)-EpOME hydrolase | 9(10)-EpOME + H2O <-> 9,10-hydroxyoctadec-12(Z)-enoate | endoplasmic reticulum | 3.3.2.9, 3.3.2.10 | EPHX2 or EPHX1 | 10933884
glucuronosyltransferase (9,10-hydroxyoctadec-12(Z)-enoate) | 9,10-hydroxyoctadec-12(Z)-enoate + UDP-glucuronate -> 9-hydroxy-10-O-D-glucuronoside-(12Z)-octadecenoate + H+ + UDP | endoplasmic reticulum | 2.4.1.17 | UGT2B10 or UGT2A3 or UGT2B28 or UGT3A1 or UGT2B4 or UGT1A6 or UGT3A2 or UGT2B7 or UGT2A1 or UGT2B15 or UGT2B17 or UGT2B11 or UGT1A5 or UGT1A9 or UGT1A1 or UGT1A8 or UGT1A10 or UGT1A3 or UGT1A7 or UGT1A4 | 10933884
glucuronosyltransferase (9,10-hydroxyoctadec-12(Z)-enoate) | 9,10-hydroxyoctadec-12(Z)-enoate + UDP-glucuronate -> 10-hydroxy-octadec-(12Z)-enoate-9-beta-D-glucuronide + H+ + UDP | endoplasmic reticulum | 2.4.1.17 | UGT2B10 or UGT2A3 or UGT2B28 or UGT3A1 or UGT2B4 or UGT1A6 or UGT3A2 or UGT2B7 or UGT2A1 or UGT2B15 or UGT2B17 or UGT2B11 or UGT1A5 or UGT1A9 or UGT1A1 or UGT1A8 or UGT1A10 or UGT1A3 or UGT1A7 or UGT1A4 | 10933884
unspecific monooxygenase (linoleate) | H+ + linoleate + NADPH + O2 -> 12(13)-EpOME + H2O + NADP+ | cytosol | 1.14.14.1 | CYP3A43 or CYP2D6 or CYP3A5 or CYP2E1 or CYP2J2 or CYP1B1 or CYP2C9 or CYP2C8 or CYP1A1 or CYP1A2 or CYP4B1 or CYP2U1 or CYP3A4 or CYP2C19 or CYP2S1 or CYP4F11 or CYP4Z1 or CYP4F12 or CYP4F8 or CYP2B6 or CYP2F1 or CYP2A13 or CYP2A7 or CYP2A6 | -
microsomal epoxide hydrolase (12(13)-EpOME) | 12(13)-EpOME + H2O <-> 12,13-hydroxyoctadec-9(z)-enoate | cytosol | 3.3.2.9, 3.3.2.10 | EPHX2 or EPHX1 | 10933884
unspecific monooxygenase (linoleate) | H+ + linoleate + NADPH + O2 -> 12(13)-EpOME + H2O + NADP+ | endoplasmic reticulum | 1.14.14.1 | CYP3A43 or CYP2D6 or CYP3A5 or CYP2E1 or CYP2J2 or CYP1B1 or CYP2C9 or CYP2C8 or CYP1A1 or CYP1A2 or CYP4B1 or CYP2U1 or CYP3A4 or CYP2C19 or CYP2S1 or CYP4F11 or CYP4Z1 or CYP4F12 or CYP4F8 or CYP2B6 or CYP2F1 or CYP2A13 or CYP2A7 or CYP2A6 | -
microsomal epoxide hydrolase (12(13)-EpOME) | 12(13)-EpOME + H2O <-> 12,13-hydroxyoctadec-9(z)-enoate | endoplasmic reticulum | 3.3.2.9, 3.3.2.10 | EPHX2 or EPHX1 | 10933884
glucuronosyltransferase (12,13-hydroxyoctadec-9(z)-enoate) | 12,13-hydroxyoctadec-9(z)-enoate + UDP-glucuronate -> 12-hydroxy-13-O-D-glucuronoside-octadec-(9Z)-enoate + H+ + UDP | endoplasmic reticulum | 2.4.1.17 | UGT2B10 or UGT2A3 or UGT2B28 or UGT3A1 or UGT2B4 or UGT1A6 or UGT3A2 or UGT2B7 or UGT2A1 or UGT2B15 or UGT2B17 or UGT2B11 or UGT1A5 or UGT1A9 or UGT1A1 or UGT1A8 or UGT1A10 or UGT1A3 or UGT1A7 or UGT1A4 | 10933884
glucuronosyltransferase (12,13-hydroxyoctadec-9(z)-enoate) | 12,13-hydroxyoctadec-9(z)-enoate + UDP-glucuronate -> 12-O-D-glucuronoside-13-hydroxyoctadec-(9Z)-enoate + H+ + UDP | endoplasmic reticulum | 2.4.1.17 | UGT2B10 or UGT2A3 or UGT2B28 or UGT3A1 or UGT2B4 or UGT1A6 or UGT3A2 or UGT2B7 or UGT2A1 or UGT2B15 or UGT2B17 or UGT2B11 or UGT1A5 or UGT1A9 or UGT1A1 or UGT1A8 or UGT1A10 or UGT1A3 or UGT1A7 or UGT1A4 | 10933884
12,13-epoxy-9-alkoxy-(10E)-octadecenoate to octanoate radical conversion | 12,13-epoxy-9-alkoxy-(10E)-octadecenoate + H+ <-> octanoate radical + trans-4,5-epoxy-(2E)-decenal | cytosol | - | - | 11742529
12,13-epoxy-9-alkoxy-(10E)-octadecenoate hydrolysis | 12,13-epoxy-9-alkoxy-(10E)-octadecenoate + H2O -> 9,10-12,13-diepoxy-octadecanoate + hydroxide | cytosol | - | - | 11686005, 11408659
9,10-12,13-diepoxy-octadecanoate to 1-hydroperoxy-8-carboxyoctyl... conversion | 9,10-12,13-diepoxy-octadecanoate + O2 -> 1-hydroperoxy-8-carboxyoctyl-3,4-epoxynon-(2E)-enyl-ether | cytosol | - | - | 11686005, 11408659
enoyl-CoA hydratase (9,10-12,13-diepoxy-octadecanoate) | 9,10-12,13-diepoxy-octadecanoate -> 12,13-epoxy-9-alkoxy-(10E)-octadecenoate + H+ | cytosol | 4.2.1.17 | - | 11408659, 11686005